One subsystem of AGORA2 Sarcina nov ERR2221238, a genome-scale metabolic model of Sarcina nov ERR2221238, version 2.01: 14 reactions and 25 genes.

reaction | equation | compartment | EC | gene rule | PMID
N-Acetylneuraminate lyase | N-acetylneuraminate → N-acetyl-D-mannosamine + Pyruvate | cytosol | 4.1.3.3 | ERR2221238.contigs.RAST.CDS.2432 | -
N-Acetylglucosamine 2-Epimerase | N-acetyl-D-glucosamine ⇌ N-acetyl-D-mannosamine | cytosol | 5.1.3.8 | ERR2221238.contigs.RAST.CDS.1864 | -
N-Acetyl-D-Mannosamine Kinase | N-acetyl-D-mannosamine + ATP → N-acetyl-D-mannosamine 6-phosphate(2-) + ADP + H+ | cytosol | 2.7.1.60 | ERR2221238.contigs.RAST.CDS.1905 or ERR2221238.contigs.RAST.CDS.2431 | -
N-acetylmannosamine 6-phosphate epimerase | N-acetyl-D-mannosamine 6-phosphate(2-) ⇌ N-acetyl-D-glucosamine 6-phosphate(2-) | cytosol | 5.1.3.9 | ERR2221238.contigs.RAST.CDS.2436 or ERR2221238.contigs.RAST.CDS.1831 | -
N-Acetylglucosamine-6-Phosphate Deacetylase | N-acetyl-D-glucosamine 6-phosphate(2-) + H2O → Acetate + D-Glucosamine 6-phosphate | cytosol | 3.5.1.25 | ERR2221238.contigs.RAST.CDS.2077 | -
Glucosamine-6-Phosphate Deaminase | D-Glucosamine 6-phosphate + H2O → D-Fructose 6-phosphate + Ammonium | cytosol | 3.5.99.6 | ERR2221238.contigs.RAST.CDS.115 | -
Glutamine-Fructose-6-Phosphate Transaminase | D-Fructose 6-phosphate + L-glutamine → D-Glucosamine 6-phosphate + L-glutamate | cytosol | 2.6.1.16 | ERR2221238.contigs.RAST.CDS.2906 or ERR2221238.contigs.RAST.CDS.1206 or ERR2221238.contigs.RAST.CDS.2233 or ERR2221238.contigs.RAST.CDS.73 or ERR2221238.contigs.RAST.CDS.57 | -
UDP-N-acetyl-D-glucosamine 2-epimerase (Hydrolysis) | H2O + UDP-N-acetyl-alpha-D-glucosamine(2-) ⇌ N-acetyl-D-mannosamine + H+ + UDP | cytosol | 3.2.1.183, 5.1.3.14, 5.1.3.7 | ERR2221238.contigs.RAST.CDS.2274 | -
Hexosaminidase | N,N-diacetylchitobiose + H2O ⇌ 2 N-acetyl-D-glucosamine | cytosol | 3.2.1.52 | ERR2221238.contigs.RAST.CDS.2227 or ERR2221238.contigs.RAST.CDS.1887 or ERR2221238.contigs.RAST.CDS.3531 or ERR2221238.contigs.RAST.CDS.2226 or ERR2221238.contigs.RAST.CDS.2353 or ERR2221238.contigs.RAST.CDS.1888 | -
UDP-N-Acetylglucosamine Diphosphorylase | N-Acetyl-D-glucosamine 1-phosphate + H+ + UTP → Diphosphate + UDP-N-acetyl-alpha-D-glucosamine(2-) | cytosol | 2.7.7.23 | ERR2221238.contigs.RAST.CDS.2741 and ERR2221238.contigs.RAST.CDS.2741 | -
UDP-N-acetylglucosamine 2-epimerase | UDP-N-acetyl-alpha-D-glucosamine(2-) ⇌ UDP-N-acetyl-D-mannosamine | cytosol | 5.1.3.14 | ERR2221238.contigs.RAST.CDS.2274 | -
beta-1,4-N-acetylmannosaminyltransferase | UDP-N-acetyl-D-mannosamine + Undecaprenyl diphospho N-acetyl-glucosamine ⇌ N-Acetyl-beta-D-mannosaminyl-1,4-N-acetyl-D- glucosaminyldiphosphoundecaprenol + H+ + UDP | cytosol | 2.4.1.187 | ERR2221238.contigs.RAST.CDS.2910 | -
UDP-N-Acetylglucosamine 4-Epimerase | UDP-N-acetyl-alpha-D-glucosamine(2-) ⇌ UDP-N-acetyl-D-galactosamine(2-) | cytosol | 5.1.3.7 | ERR2221238.contigs.RAST.CDS.2278 | -
UDP-N-acetylglucosamine 1-carboxyvinyltransferase (EC 2.5.1.7) | Phosphoenolpyruvate + UDP-N-acetyl-alpha-D-glucosamine(2-) ⇌ phosphate + UDP-N-acetyl-3-O-(1-carboxyvinyl)-D-glucosamine | cytosol | 2.5.1.7 | ERR2221238.contigs.RAST.CDS.1437 or ERR2221238.contigs.RAST.CDS.733 | -

Subsystem: Aminosugar metabolism